Naphthalene degradation in Bradyrhizobium sp. Leaf396
Subsystem of Bradyrhizobium_sp__Leaf396_SEED_model (roschlec/phdproject), a genome-scale metabolic model of Bradyrhizobium sp. Leaf396. It holds 12 reactions and 22 genes.
The model file names no subsystems; reactions are grouped by the subsystem or pathway that their identifiers have in BiGG, VMH, KEGG or MetaCyc, so a group may be only a fragment of its pathway.

1. rxn04713, EC 2.8.3.-
   Succinyl-CoA + Naphthyl-2-methyl-succinic acid ⇌ Succinate + Naphthyl-2-methyl-succinyl-CoA  (cytosol_0)
   Genes: fig|1736363.4.peg.5453 and unknown gene

2. rxn04723, EC 1.2.1.-
   H2O + NAD + 3-Methylsalicylaldehyde ⇌ NADH + 2 H+ + 3-Methylsalicylate  (cytosol_0)
   Genes: fig|1736363.4.peg.6223 or fig|1736363.4.peg.4788

3. salicylate NADH oxygen oxidoreductase 1 hydroxylating decarboxylating, EC 1.14.13.1
   NADH + O2 + 2 H+ + 3-Methylsalicylate → H2O + NAD + CO2 + 3-Methylcatechol  (cytosol_0)
   Genes: fig|1736363.4.peg.1035 or fig|1736363.4.peg.1253 or fig|1736363.4.peg.3735 or fig|1736363.4.peg.214 or fig|1736363.4.peg.4897 or fig|1736363.4.peg.7008

4. 3E 4 2 hydroxyphenyl 2 oxobut 3 enoate hydro lyase, EC 4.1.2.45, 4.2.1.-
   Pyruvate + Salicylaldehyde ⇌ H2O + trans-O-Hydroxybenzylidenepyruvate  (cytosol_0)
   Genes: fig|1736363.4.peg.5523

5. 2 naphthylmethanol NAD plus oxidoreductase, EC 1.1.1.1
   NAD + (2-Naphthyl)methanol ⇌ NADH + H+ + 2-Naphthaldehyde  (cytosol_0)
   Genes: fig|1736363.4.peg.5587 or fig|1736363.4.peg.3445 or fig|1736363.4.peg.5351 or fig|1736363.4.peg.5528 or fig|1736363.4.peg.3698 or fig|1736363.4.peg.714 or fig|1736363.4.peg.1206 or fig|1736363.4.peg.1486 or fig|1736363.4.peg.5721 or fig|1736363.4.peg.3401 or fig|1736363.4.peg.7070 or fig|1736363.4.peg.93

6. rxn04737, EC 1.2.1.-
   H2O + NAD + 2-Naphthaldehyde ⇌ NADH + 2 H+ + 2-Naphthoic acid  (cytosol_0)
   Genes: fig|1736363.4.peg.6223 or fig|1736363.4.peg.4788

7. salicylaldehyde:NAD+ oxidoreductase, EC 1.2.1.-, 1.2.1.65
   H2O + NAD + Salicylaldehyde ⇌ NADH + 2 H+ + SALC  (cytosol_0)
   Genes: fig|1736363.4.peg.6223 or fig|1736363.4.peg.4788

8. salicylate NADH oxygen oxidoreductase 1 hydroxylating decarboxylating, EC 1.14.13.1
   NADH + O2 + 2 H+ + m-Cresotic acid → H2O + NAD + CO2 + 4-Methylcatechol  (cytosol_0)
   Genes: fig|1736363.4.peg.7008 or fig|1736363.4.peg.4897 or fig|1736363.4.peg.214 or fig|1736363.4.peg.1035 or fig|1736363.4.peg.1253 or fig|1736363.4.peg.3735

9. 1 hydroxymethylnaphthalene NAD plus oxidoreductase, EC 1.1.1.1
   NAD + 1-Naphthalenemethanol ⇌ NADH + H+ + 1-Naphthaldehyde  (cytosol_0)
   Genes: fig|1736363.4.peg.5721 or fig|1736363.4.peg.3401 or fig|1736363.4.peg.7070 or fig|1736363.4.peg.93 or fig|1736363.4.peg.5587 or fig|1736363.4.peg.3445 or fig|1736363.4.peg.5351 or fig|1736363.4.peg.5528 or fig|1736363.4.peg.3698 or fig|1736363.4.peg.714 or fig|1736363.4.peg.1206 or fig|1736363.4.peg.1486

10. rxn04727, EC 1.2.1.-
   H2O + NAD + 1-Naphthaldehyde ⇌ NADH + 2 H+ + 1-Naphthoic acid  (cytosol_0)
   Genes: fig|1736363.4.peg.4788 or fig|1736363.4.peg.6223

11. rxn04744, EC 1.2.1.-
   H2O + NAD + 4-Hydroxymethylsalicylaldehyde ⇌ NADH + 2 H+ + 4-Hydroxymethylsalicylate  (cytosol_0)
   Genes: fig|1736363.4.peg.4788 or fig|1736363.4.peg.6223

12. salicylate NADH oxygen oxidoreductase 1 hydroxylating decarboxylating, EC 1.14.13.1
   NADH + O2 + 2 H+ + 4-Hydroxymethylsalicylate → H2O + NAD + CO2 + 4-Hydroxymethylcatechol  (cytosol_0)
   Genes: fig|1736363.4.peg.3735 or fig|1736363.4.peg.1253 or fig|1736363.4.peg.1035 or fig|1736363.4.peg.214 or fig|1736363.4.peg.7008 or fig|1736363.4.peg.4897